Vitamin B12 metabolism in Escherichia coli DEC1E
Subsystem of AGORA2 Escherichia coli DEC1E, a genome-scale metabolic model of Escherichia coli DEC1E, version 2.01. It holds 21 reactions and 15 genes.

1. adenosylcobinamide-phosphate synthase, EC 6.3.1.10
   adenosyl-cobyric acid + 1-Aminopropan-2-ol + ATP => Adenosyl cobinamide + ADP + proton + hydrogenphosphate  (cytosol)
   Genes: 868137.3.1358.peg
   MetaNetX MNXR81553

2. Adenosyl cobinamide kinase, EC 2.7.1.156
   Adenosyl cobinamide + ATP => Adenosyl cobinamide phosphate + ADP + proton  (cytosol)
   Genes: BF02_RS13180 or (WP_000951866.1 or BF02_RS22500)
   MetaNetX MNXR81559

3. Adenosyl cobinamide phosphate guanyltransferase, EC 2.7.1.156
   Adenosyl cobinamide phosphate + GTP + proton => Adenosine-GDP-cobinamide + Diphosphate  (cytosol)
   Genes: 868137.3.2315_35.peg
   MetaNetX MNXR356

4. Adenosylcobalamin 5-phosphate synthase, EC 3.1.3.73
   Adenosine-GDP-cobinamide + N1-(alpha-D-ribosyl)-5,6-dimethylbenzimidazole => Adenosylcobalamin + GMP + proton  (cytosol)
   Genes: 868137.3.2314_37.peg
   MetaNetX MNXR81563

5. cob(I)alamin adenosyltransferase, EC 2.5.1.17
   ATP + Cob(I)alamin + proton <=> Adenosylcobalamin + triphosphate(5-)  (cytosol)
   MetaNetX MNXR81874

6. Cobinamide adenyltransferase, EC 2.5.1.17
   ATP + Cobinamide + proton <=> Adenosyl cobinamide + triphosphate(5-)  (cytosol)
   Genes: BF02_RS16535
   MetaNetX MNXR81868

7. Adenosyl cobinamide kinase (GTP), EC 2.7.1.156
   Adenosyl cobinamide + GTP => Adenosyl cobinamide phosphate + GDP + proton  (cytosol)
   Genes: BF02_RS13180 or (WP_000951866.1 or BF02_RS22500)
   MetaNetX MNXR85460

8. adenosylcobinamide-phosphate synthase, EC 6.3.1.10
   adenosyl-cobyric acid + D-1-Aminopropan-2-ol O-phosphate + ATP => Adenosyl cobinamide phosphate + ADP + proton + hydrogenphosphate  (cytosol)
   Genes: 868137.3.1358.peg
   MetaNetX MNXR469

9. NADH cobIIalamin oxidoreductase, EC 1.16.1.4
   2 Cob(I)alamin + proton + Nicotinamide adenine dinucleotide <=> 2 Cob(II)alamin + Nicotinamide adenine dinucleotide - reduced  (cytosol)
   Genes: BF02_RS13090
   MetaNetX MNXR84736

10. precorrin-4 C11-methyltransferase, EC 2.1.1.133
   S-Adenosyl-L-methionine + cobalt-precorrin 4 => S-Adenosyl-L-homocysteine + cobalt-precorrin 5 + proton  (cytosol)
   MetaNetX MNXR68568

11. S adenosyl L methionine precorrin 1 C methyltransferase
   S-Adenosyl-L-methionine + Precorrin 1 <=> S-Adenosyl-L-homocysteine + dihydrosirohydrochlorin  (cytosol)
   Genes: BF02_RS05620
   MetaNetX MNXR6043

12. S adenosyl L methionine uroporphyrinogen III C methyltransferase
   S-Adenosyl-L-methionine + Uroporphyrinogen III <=> S-Adenosyl-L-homocysteine + proton + Precorrin 1  (cytosol)
   Genes: BF02_RS05620
   MetaNetX MNXR5475

13. sirohydrochlorin dehydrogenase (NAD), EC 1.3.1.76, 2.1.1.107
   dihydrosirohydrochlorin + Nicotinamide adenine dinucleotide => proton + Nicotinamide adenine dinucleotide - reduced + sirohydrochlorin  (cytosol)
   Genes: 868137.3.3985_1_2.peg or 868137.3.3985_1_2.peg
   MetaNetX MNXR69898

14. sirohydrochlorin ferrochelatase, EC 2.1.1.107, 1.3.1.76, 4.99.1.4
   Fe2+ + sirohydrochlorin => 3 proton + Siroheme  (cytosol)
   Genes: BF02_RS05620
   MetaNetX MNXR69900

15. precorrin-5 C1-methyltransferase, EC 2.1.1.-
   S-Adenosyl-L-methionine + cobalt-precorrin 5 + Water => Acetaldehyde + S-Adenosyl-L-homocysteine + cobalt-precorrin 6 + proton  (cytosol)
   MetaNetX MNXR68569

16. Oxygen Independent coproporphyrinogen-III oxidase, EC 1.3.99.22
   2 S-Adenosyl-L-methionine + Coproporphyrinogen III => 2 Carbon dioxide + 2 5-Deoxyadenosine + 2 L-methionine + Protoporphyrinogen IX  (cytosol)
   Genes: BF02_RS02860
   MetaNetX MNXR1273

17. protoporphyrinogen oxidase (anaerobic), EC 1.3.3.4
   3 Fumarate + Protoporphyrinogen IX => Protoporphyrin + 3 Succinate  (cytosol)
   Genes: BF02_RS02955
   MetaNetX MNXR69778

18. cob(II)yrinic acid a,c-diamide reductase, EC 1.16.8.1
   2 Cob(II)yrinate a,c diamide + Nicotinamide adenine dinucleotide - reduced => 2 Cob(I)yrinate a,c diamide + proton + Nicotinamide adenine dinucleotide  (cytosol)
   MetaNetX MNXR71302

19. cob(I)yrinic acid a,c-diamide adenosyltransferase, EC 2.5.1.17
   ATP + Cob(I)yrinate a,c diamide + proton => Adenosyl cobyrinate diamide + triphosphate(5-)  (cytosol)
   Genes: 868137.3.1567_29.peg or 868137.3.2331_31.peg
   MetaNetX MNXR82082

20. L threonine kinase, EC 2.7.1.177
   ATP + L-threonine => ADP + proton + L-Threonine O-3-phosphate  (cytosol)
   MetaNetX MNXR27465

21. alpha-ribazole 5-phosphate phosphatase, EC 3.1.3.-
   N1-(5-Phospho-alpha-D-ribosyl)-5,6-dimethylbenzimidazole + Water => hydrogenphosphate + N1-(alpha-D-ribosyl)-5,6-dimethylbenzimidazole  (cytosol)
   Genes: BF02_RS20100
   MetaNetX MNXR4671